# Nucleotide metabolism - Fusobacterium vincentii 3_1_27
KEGG pathway fnt01232
Organism: Fusobacterium vincentii 3_1_27 (Prokaryotes > Bacteria > Fusobacteriota > Fusobacterium)
Genes are placed on KEGG's reference pathway by orthology. The organism may not use every step.
Only part of this genome's gene assignments is listed here.
Class: Pathway map

Guanine ribonucleotide biosynthesis, IMP => GDP,GTP (module M00050, partly present):
Step 1: IMP => Xanthosine 5'-phosphate. IMP + NAD+ + H2O <=> Xanthosine 5'-phosphate + NADH + H+ (R01130, EC 1.1.1.205). Catalysed by IMP dehydrogenase: HMPREF0405_02144.
Step 2: Xanthosine 5'-phosphate => GMP. ATP + Xanthosine 5'-phosphate + Ammonia <=> AMP + Diphosphate + GMP (R01230, EC 6.3.5.2). Catalysed by GMP synthase (glutamine-hydrolysing): HMPREF0405_00282. Alternatively: ATP + Xanthosine 5'-phosphate + L-Glutamine + H2O <=> AMP + Diphosphate + GMP + L-Glutamate (R01231, EC 6.3.5.2). Catalysed by GMP synthase (glutamine-hydrolysing): HMPREF0405_00282.
Step 3: GMP <=> GDP. ATP + GMP <=> ADP + GDP (R00332, EC 2.7.4.8). Catalysed by guanylate kinase: HMPREF0405_01968.
Step 4: GDP <=> GTP. Reaction R00330.

Deoxyribonucleotide biosynthesis, ADP/GDP/CDP/UDP => dATP/dGTP/dCTP/dUTP (module M00053, partly present):
Step 1: ADP => dADP. dADP + Thioredoxin disulfide + H2O <=> Thioredoxin + ADP (R02017, EC 1.17.4.1). Catalysed by ribonucleoside-diphosphate reductase alpha chain: HMPREF0405_00004; ribonucleoside-diphosphate reductase beta chain: HMPREF0405_00005.
Step 2: dADP <=> dATP. Reaction R01137.
Step 3: New starting compound: GDP => dGDP. dGDP + Thioredoxin disulfide + H2O <=> GDP + Thioredoxin (R02019, EC 1.17.4.1). Catalysed by ribonucleoside-diphosphate reductase alpha chain: HMPREF0405_00004; ribonucleoside-diphosphate reductase beta chain: HMPREF0405_00005.
Step 4: dGDP <=> dGTP. Reaction R01857.
Step 5: New starting compound: CDP => dCDP. dCDP + Thioredoxin disulfide + H2O <=> Thioredoxin + CDP (R02024, EC 1.17.4.1). Catalysed by ribonucleoside-diphosphate reductase alpha chain: HMPREF0405_00004; ribonucleoside-diphosphate reductase beta chain: HMPREF0405_00005.
Step 6: dCDP <=> dCTP. Reaction R02326.
Step 7: New starting compound: UDP <=> dUDP. dUDP + Thioredoxin disulfide + H2O <=> Thioredoxin + UDP (R02018, EC 1.17.4.1). Catalysed by ribonucleoside-diphosphate reductase alpha chain: HMPREF0405_00004; ribonucleoside-diphosphate reductase beta chain: HMPREF0405_00005.
Step 8: dUDP <=> dUTP. Reaction R02331.

Pyrimidine deoxyribonucleotide biosynthesis, UDP => dTTP (module M00938, partly present):
Step 1: UDP <=> dUDP. Reaction R02018 (HMPREF0405_00004, HMPREF0405_00005), as in step 7 of module M00053.
Step 2: dUDP <=> dUTP. Reaction R02331.
Step 3: dUTP => dUMP. dUTP + H2O <=> dUMP + Diphosphate (R02100, EC 3.6.1.23). Catalysed by dUTP diphosphatase: HMPREF0405_00747.
Step 4: dUMP => dTMP. dUMP + 5,10-Methylenetetrahydrofolate <=> Dihydrofolate + dTMP (R02101, EC 2.1.1.45). Catalysed by thymidylate synthase: HMPREF0405_01513.
Step 5: dTMP => dTDP. ATP + dTMP <=> ADP + dTDP (R02094, EC 2.7.4.9). Catalysed by dTMP kinase: HMPREF0405_00459.
Step 6: dTDP <=> dTTP. Reaction R02093.

Adenine ribonucleotide biosynthesis, IMP => ADP,ATP (module M00049, partly present):
Step 1: IMP => N6-(1,2-Dicarboxyethyl)-AMP. GTP + IMP + L-Aspartate <=> GDP + Orthophosphate + N6-(1,2-Dicarboxyethyl)-AMP (R01135, EC 6.3.4.4). Catalysed by adenylosuccinate synthase: HMPREF0405_01682.
Step 2: N6-(1,2-Dicarboxyethyl)-AMP => AMP. N6-(1,2-Dicarboxyethyl)-AMP <=> Fumarate + AMP (R01083, EC 4.3.2.2). Catalysed by adenylosuccinate lyase: HMPREF0405_00411.
Step 3: AMP <=> ADP. ATP + AMP <=> 2 ADP (R00127, EC 2.7.4.3). Catalysed by adenylate kinase: HMPREF0405_00482.
Step 4: ADP <=> ATP. Reaction R00331.

Further reactions:
  Adenosine => Inosine. Adenosine + H2O <=> Inosine + Ammonia (R01560, EC 3.5.4.4). Catalysed by purine-nucleoside/S-methyl-5'-thioadenosine phosphorylase / adenosine deaminase: HMPREF0405_01712.
  Inosine <=> Hypoxanthine. Inosine + Orthophosphate <=> Hypoxanthine + alpha-D-Ribose 1-phosphate (R01863, EC 2.4.2.1). Catalysed by purine-nucleoside phosphorylase: HMPREF0405_01315; purine-nucleoside/S-methyl-5'-thioadenosine phosphorylase / adenosine deaminase: HMPREF0405_01712.
  UMP <=> UDP. ATP + UMP <=> ADP + UDP (R00158, EC 2.7.4.22). Catalysed by uridylate kinase: HMPREF0405_01700.
  Guanosine <=> Guanine. Guanosine + Orthophosphate <=> Guanine + alpha-D-Ribose 1-phosphate (R02147, EC 2.4.2.1). Catalysed by purine-nucleoside phosphorylase: HMPREF0405_01315; purine-nucleoside/S-methyl-5'-thioadenosine phosphorylase / adenosine deaminase: HMPREF0405_01712.
  Adenine <=> AMP. AMP + Diphosphate <=> Adenine + 5-Phospho-alpha-D-ribose 1-diphosphate (R00190, EC 2.4.2.7). Catalysed by adenine phosphoribosyltransferase: HMPREF0405_00230, HMPREF0405_01552.
  Hypoxanthine => IMP. IMP + Diphosphate <=> Hypoxanthine + 5-Phospho-alpha-D-ribose 1-diphosphate (R01132, EC 2.4.2.8). Catalysed by hypoxanthine phosphoribosyltransferase: HMPREF0405_00322.
  Deoxyguanosine <=> Guanine. Deoxyguanosine + Orthophosphate <=> Guanine + 2-Deoxy-D-ribose 1-phosphate (R01969, EC 2.4.2.1). Catalysed by purine-nucleoside phosphorylase: HMPREF0405_01315.
  Guanine => GMP. GMP + Diphosphate <=> Guanine + 5-Phospho-alpha-D-ribose 1-diphosphate (R01229, EC 2.4.2.8). Catalysed by hypoxanthine phosphoribosyltransferase: HMPREF0405_00322.
  dGMP <=> dGDP. ATP + dGMP <=> ADP + dGDP (R02090, EC 2.7.4.8). Catalysed by guanylate kinase: HMPREF0405_01968.
  Uracil => UMP. UMP + Diphosphate <=> Uracil + 5-Phospho-alpha-D-ribose 1-diphosphate (R00966, EC 2.4.2.9). Catalysed by uracil phosphoribosyltransferase: HMPREF0405_01224; pyrimidine operon attenuation protein / uracil phosphoribosyltransferase: HMPREF0405_01865.
  CMP <=> CDP. ATP + CMP <=> ADP + CDP (R00512, EC 2.7.4.25). Catalysed by CMP/dCMP kinase: HMPREF0405_01685.
  dCMP => dUMP. dCMP + H2O <=> dUMP + Ammonia (R01663, EC 3.5.4.12). Catalysed by dCMP deaminase: HMPREF0405_01674.
  dUMP => dUDP. ATP + dUMP <=> ADP + dUDP (R02098, EC 2.7.4.9). Catalysed by dTMP kinase: HMPREF0405_00459.
  dCMP <=> dCDP. ATP + dCMP <=> ADP + dCDP (R01665, EC 2.7.4.25). Catalysed by CMP/dCMP kinase: HMPREF0405_01685.
  Adenosine <=> Adenine. Adenosine + Orthophosphate <=> Adenine + alpha-D-Ribose 1-phosphate (R01561, EC 2.4.2.1). Catalysed by purine-nucleoside phosphorylase: HMPREF0405_01315; purine-nucleoside/S-methyl-5'-thioadenosine phosphorylase / adenosine deaminase: HMPREF0405_01712.
  Xanthine => Xanthosine 5'-phosphate. Xanthosine 5'-phosphate + Diphosphate <=> Xanthine + 5-Phospho-alpha-D-ribose 1-diphosphate (R02142, EC 2.4.2.8). Catalysed by hypoxanthine phosphoribosyltransferase: HMPREF0405_00322.
  Xanthosine <=> Xanthine. Xanthosine + Orthophosphate <=> Xanthine + alpha-D-Ribose 1-phosphate (R02297, EC 2.4.2.1). Catalysed by purine-nucleoside phosphorylase: HMPREF0405_01315.
  ATP => dATP. ATP + Formate <=> dATP + CO2 + H2O (R11634, EC 1.1.98.6). Catalysed by ribonucleoside-triphosphate reductase (formate): HMPREF0405_00349.
  GTP => dGTP. GTP + Formate <=> dGTP + CO2 + H2O (R11633, EC 1.1.98.6). Catalysed by ribonucleoside-triphosphate reductase (formate): HMPREF0405_00349.
  UTP => dUTP. UTP + Formate <=> dUTP + CO2 + H2O (R11635, EC 1.1.98.6). Catalysed by ribonucleoside-triphosphate reductase (formate): HMPREF0405_00349.
  CTP => dCTP. CTP + Formate <=> dCTP + CO2 + H2O (R11636, EC 1.1.98.6). Catalysed by ribonucleoside-triphosphate reductase (formate): HMPREF0405_00349.
  Deoxyinosine <=> Hypoxanthine. Deoxyinosine + Orthophosphate <=> Hypoxanthine + 2-Deoxy-D-ribose 1-phosphate (R02748, EC 2.4.2.1). Catalysed by purine-nucleoside phosphorylase: HMPREF0405_01315.
  dAMP <=> dADP. ATP + dAMP <=> ADP + dADP (R01547, EC 2.7.4.3). Catalysed by adenylate kinase: HMPREF0405_00482.
  Deoxyadenosine <=> Adenine. Deoxyadenosine + Orthophosphate <=> Adenine + 2-Deoxy-D-ribose 1-phosphate (R02557, EC 2.4.2.1). Catalysed by purine-nucleoside phosphorylase: HMPREF0405_01315.
